One subsystem of Model Exported from COBRA Toolbox (emilpaulitz/PCM), a genome-scale metabolic model of Arabidopsis thaliana: 4 reactions and 6 genes.

1. PRAM_GAR lygase, EC 6.3.4.13
   Adenosine 5-triphosphate + Glycine + 5-phospho-beta-D-ribosylaminium => Adenosine 5-diphosphate + Orthophosphate + H+, proton + 5-phosphoribosylglycineamide  (chloroplast)
   Genes: PUR2 [At1g09830]

2. 5-phosphoribosylamine:diphosphate phospho-alpha-D-ribosyltransferase (glutamate-amidating), EC 2.4.2.14
   Diphosphate, Pyrophosphate + Glutamate + 5-phospho-beta-D-ribosylaminium <=> H2O, water + Glutamine + 5-Phosphoribosyl 1-pyrophosphate  (chloroplast)
   Genes: ASE1 [At2g16570] or ASE2 [At4g34740] or ASE3 [At4g38880]

3. FGAM_L-glutamate amido-ligase, EC 6.3.5.3
   H2O, water + Adenosine 5-triphosphate + Glutamine + 5-phosphoribosyl-formylglycinamide => Adenosine 5-diphosphate + Orthophosphate + Glutamate + H+, proton + 5-phosphoribosyl-N-formyl glycineamidine  (chloroplast)
   Genes: PUR4 [At1g74260]

4. 2-Formamido-5-phospo-ribosyl acetamide cyclo-ligase, EC 6.3.3.1
   Adenosine 5-triphosphate + 5-phosphoribosyl-N-formyl glycineamidine => Adenosine 5-diphosphate + Orthophosphate + H+, proton + 5-Aminoimidazole ribonucleotide  (chloroplast)
   Genes: PUR5 [At3g55010]

Subsystem: MetaCyc:5-aminoimidazole ribonucleotide biosynthesis I